SRR9274663.asm1 (Gibbons-Lab/2021_microbiome_course_data): Nucleotide Salvage Pathway
Organism: an organism or community that the file does not name
120 reactions and 58 genes.
The model file names no subsystems; reactions are grouped by the subsystem or pathway that their identifiers have in BiGG, VMH, KEGG or MetaCyc, so a group may be only a fragment of its pathway.

1. 2',3'-cyclic-nucleotide phosphodiesterase (UMP) (periplasm), EC 3.1.4.16
   2',3'-Cyclic UMP + H2O => 3 UMP + H+  (periplasm)
   Genes: k141_42_30

2. 3'-nucleotidase (UMP) (periplasm), EC 3.1.3.6
   3 UMP + H2O => Phosphate + Uridine  (periplasm)
   Genes: k141_42_30 or k141_5_45

3. 2',3'-cyclic-nucleotide phosphodiesterase (CMP) (periplasm), EC 3.1.4.16
   2',3'-Cyclic CMP + H2O => 3 CMP + H+  (periplasm)
   Genes: k141_42_30

4. 3'-nucleotidase (CMP) (periplasm), EC 3.1.3.6
   3 CMP + H2O => Cytidine + Phosphate  (periplasm)
   Genes: k141_42_30 or k141_5_45

5. 2',3'-cyclic-nucleotide phosphodiesterase (AMP) (periplasm), EC 3.1.4.16
   2',3'-Cyclic AMP + H2O => 3 AMP + H+  (periplasm)
   Genes: k141_42_30

6. 3'-nucleotidase (AMP) (periplasm), EC 3.1.3.6
   3 AMP + H2O => Adenosine + Phosphate  (periplasm)
   Genes: k141_42_30 or k141_5_45

7. 2',3'-cyclic-nucleotide phosphodiesterase (GMP) (periplasm), EC 3.1.4.16
   2',3'-Cyclic GMP + H2O => Guanosine 3 phosphate + H+  (periplasm)
   Genes: k141_42_30

8. 3'-nucleotidase (GMP) (periplasm), EC 3.1.3.6
   Guanosine 3 phosphate + H2O => Guanosine + Phosphate  (periplasm)
   Genes: k141_42_30 or k141_5_45

9. Adenylate kinase, EC 2.7.4.3
   AMP + ATP <=> 2 ADP  (cytosol)
   Genes: k141_129_39

10. Adentylate kinase (GTP), EC 2.7.4.10, 2.7.4.4
   AMP + GTP <=> ADP + GDP  (cytosol)
   Genes: k141_129_39 or k141_33_111

11. Adenylate cyclase, EC 4.6.1.1
   ATP => CAMP + Diphosphate  (cytosol)
   Genes: k141_36_15

12. 3',5'-cyclic-nucleotide phosphodiesterase, EC 3.1.4.17, 3.1.4.53
   CAMP + H2O => AMP + H+  (cytosol)
   Genes: k141_129_55

13. ADPribose diphosphatase, EC 3.6.1.13
   ADPribose + H2O => AMP + 2 H+ + Alpha-D-Ribose 5-phosphate  (cytosol)
   Genes: k141_29_227

14. AMP nucleosidase, EC 3.2.2.4
   AMP + H2O => Adenine + Alpha-D-Ribose 5-phosphate  (cytosol)
   Genes: k141_23_3

15. Adenine phosphoribosyltransferase, EC 2.4.2.7, 2.4.2.8
   Adenine + 5-Phospho-alpha-D-ribose 1-diphosphate => AMP + Diphosphate  (cytosol)
   Genes: k141_129_38 or k141_141_53 or k141_42_56

16. Purine-nucleoside phosphorylase (Adenosine), EC 2.4.2.1
   Adenosine + Phosphate <=> Adenine + Alpha-D-Ribose 1-phosphate  (cytosol)
   Genes: k141_101_77 or k141_131_4

17. Purine-nucleoside phosphorylase (Deoxyadenosine), EC 2.4.2.1
   Deoxyadenosine + Phosphate <=> 2-Deoxy-D-ribose 1-phosphate + Adenine  (cytosol)
   Genes: k141_101_77 or k141_131_4

18. Deoxyuridine phosphorylase, EC 2.4.2.1, 2.4.2.2, 2.4.2.3, 2.4.2.4
   Deoxyuridine + Phosphate <=> 2-Deoxy-D-ribose 1-phosphate + Uracil  (cytosol)
   Genes: k141_101_77 or k141_131_4

19. Purine-nucleoside phosphorylase (Deoxyguanosine), EC 2.4.2.1, 2.4.2.4
   Deoxyguanosine + Phosphate <=> 2-Deoxy-D-ribose 1-phosphate + Guanine  (cytosol)
   Genes: k141_101_77 or k141_131_4

20. Purine-nucleoside phosphorylase (Deoxyinosine), EC 2.4.2.1, 2.4.2.4
   Deoxyinosine + Phosphate <=> 2-Deoxy-D-ribose 1-phosphate + Hypoxanthine  (cytosol)
   Genes: k141_101_77 or k141_131_4

21. Thymidine phosphorylase, EC 2.4.2.2, 2.4.2.4
   Phosphate + Thymidine <=> 2-Deoxy-D-ribose 1-phosphate + Thymine  (cytosol)
   Genes: k141_101_77

22. Hypoxanthine phosphoribosyltransferase (Hypoxanthine), EC 2.4.2.8
   Hypoxanthine + 5-Phospho-alpha-D-ribose 1-diphosphate => IMP + Diphosphate  (cytosol)
   Genes: k141_129_38

23. 5'-nucleotidase (IMP), EC 3.1.3.5, 3.1.3.99
   H2O + IMP => Inosine + Phosphate  (cytosol)
   Genes: k141_25_11

24. Purine-nucleoside phosphorylase (Inosine), EC 2.4.2.1, 2.4.2.15
   Inosine + Phosphate <=> Hypoxanthine + Alpha-D-Ribose 1-phosphate  (cytosol)
   Genes: k141_101_77 or k141_131_4

25. Purine-nucleoside phosphorylase (Guanosine), EC 2.4.2.1, 2.4.2.15
   Guanosine + Phosphate <=> Guanine + Alpha-D-Ribose 1-phosphate  (cytosol)
   Genes: k141_101_77 or k141_131_4

26. Guanine phosphoribosyltransferase, EC 2.4.2.22, 2.4.2.7, 2.4.2.8
   Guanine + 5-Phospho-alpha-D-ribose 1-diphosphate => GMP + Diphosphate  (cytosol)
   Genes: k141_129_38 or k141_141_53 or k141_42_56

27. Guanylate kinase (GMP:ATP), EC 2.7.4.8
   ATP + GMP <=> ADP + GDP  (cytosol)
   Genes: k141_33_111

28. 5'-nucleotidase (GMP), EC 3.1.3.5
   GMP + H2O => Guanosine + Phosphate  (cytosol)
   Genes: k141_25_11 or k141_42_30 or k141_57_26

29. Purine-nucleoside phosphorylase (Xanthosine), EC 2.4.2.-, 2.4.2.1
   Phosphate + Xanthosine <=> Alpha-D-Ribose 1-phosphate + Xanthine  (cytosol)
   Genes: k141_101_77

30. Xanthine phosphoribosyltransferase, EC 2.4.2.22, 2.4.2.8
   5-Phospho-alpha-D-ribose 1-diphosphate + Xanthine => Diphosphate + Xanthosine 5'-phosphate  (cytosol)
   Genes: k141_129_38

31. 5'-nucleotidase (XMP), EC 3.1.3.5
   H2O + Xanthosine 5'-phosphate => Phosphate + Xanthosine  (cytosol)
   Genes: k141_25_11 or k141_42_30 or k141_57_26

32. Dihydrouracil dehydrogenase (NAD), EC 1.3.1.1
   5,6-dihydrouracil + NAD+ <=> H+ + NADH + Uracil  (cytosol)
   Genes: k141_49_155

33. Uracil phosphoribosyltransferase, EC 2.4.2.9
   5-Phospho-alpha-D-ribose 1-diphosphate + Uracil => Diphosphate + UMP  (cytosol)
   Genes: k141_129_38 or k141_29_207

34. 5'-nucleotidase (UMP), EC 3.1.3.5
   H2O + UMP => Phosphate + Uridine  (cytosol)
   Genes: k141_25_11 or k141_57_26

35. Uridine kinase  ATPUridine, EC 2.7.1.213, 2.7.1.48
   ATP + Uridine => ADP + H+ + UMP  (cytosol)
   Genes: k141_34_44 or k141_61_122

36. UMP kinase, EC 2.7.4.14, 2.7.4.22, 2.7.4.4
   ATP + UMP <=> ADP + UDP  (cytosol)
   Genes: k141_33_256 or k141_49_158 or k141_62_15 or (k141_33_256 and k141_62_15)

37. Uridine kinase (GTP:Uridine), EC 2.7.1.48
   GTP + Uridine => GDP + H+ + UMP  (cytosol)
   Genes: k141_34_44 or k141_61_122

38. Ap4A synthetase, EC 2.7.7
   2 ATP + H+ => P1,P4-Bis(5'-adenosyl) tetraphosphate + Diphosphate  (cytosol)
   Genes: k141_33_285 or k141_41_226

39. Ap4A hydrolase, EC 3.6.1.41
   P1,P4-Bis(5'-adenosyl) tetraphosphate + H2O => 2 ADP + 2 H+  (cytosol)

40. ATP amine hydrolysis (spontaneous), EC 3.5.4.17, 3.5.4.18
   ATP + H2O + H+ => ITP + Ammonium  (cytosol)
   Genes: none (spontaneous)

41. Adentylate kinase (ITP)
   AMP + ITP <=> ADP + IDP  (cytosol)
   Genes: k141_129_39

42. Nucleoside-triphosphatase (ITP), EC 3.6.1.5
   H2O + ITP => H+ + IDP + Phosphate  (cytosol)
   Genes: k141_62_13

43. Nucleoside triphosphate pyrophosphorylase (itp), EC 3.6.1.-, 3.6.1.8, 3.6.1.9
   H2O + ITP => H+ + IMP + Diphosphate  (cytosol)
   Genes: k141_33_63 or k141_38_10

44. Cytosine deaminase, EC 3.5.4.1
   Cytosine + H2O + H+ => Ammonium + Uracil  (cytosol)
   Genes: k141_62_43

45. Cytidylate kinase (CMP), EC 2.7.4.14, 2.7.4.25
   ATP + CMP <=> ADP + CDP  (cytosol)
   Genes: k141_33_256 or k141_49_158

46. Nucleoside-diphosphate kinase (ATP:CDP), EC 2.7.4.6
   ATP + CDP <=> ADP + CTP  (cytosol)
   Genes: k141_129_39

47. Nucleoside-triphosphatase (CTP), EC 3.6.1.15, 3.6.1.5
   CTP + H2O => CDP + H+ + Phosphate  (cytosol)
   Genes: k141_38_10 or k141_62_13

48. Pyruvate kinase(4), EC 2.7.1.40
   CDP + H+ + Phosphoenolpyruvate => CTP + Pyruvate  (cytosol)
   Genes: k141_29_191

49. Nucleoside triphosphate pyrophosphorylase (ctp), EC 3.6.1.65, 3.6.1.8, 3.6.1.9
   CTP + H2O => CMP + H+ + Diphosphate  (cytosol)
   Genes: k141_33_63 or k141_5_29

50. Ribonucleoside triphosphate reductase  CTP, EC 1.17.4.2
   CTP + Reduced thioredoxin => DCTP + H2O + Oxidized thioredoxin  (cytosol)
   Genes: k141_45_16 or k141_45_17 or k141_62_48

51. DCTP deaminase, EC 3.5.4.13
   DCTP + H2O + H+ => DUTP + Ammonium  (cytosol)
   Genes: k141_49_175

52. DUTP diphosphatase, EC 3.6.1.-, 3.6.1.23, 3.6.1.9
   DUTP + H2O => DUMP + H+ + Diphosphate  (cytosol)
   Genes: k141_33_63 or k141_61_65

53. 5'-nucleotidase (dUMP), EC 3.1.3.5, 3.1.3.89
   DUMP + H2O => Deoxyuridine + Phosphate  (cytosol)
   Genes: k141_25_11 or k141_57_26

54. Deoxyuridine kinase (ATP:Deoxyuridine), EC 2.7.1.145, 2.7.1.21
   ATP + Deoxyuridine => ADP + DUMP + H+  (cytosol)
   Genes: k141_98_9

55. Thymidylate synthase, EC 2.1.1.45
   DUMP + 5,10-Methylenetetrahydrofolate => 7,8-Dihydrofolate + DTMP  (cytosol)
   Genes: k141_33_242

56. DTMP kinase, EC 2.7.4.12, 2.7.4.13, 2.7.4.9
   ATP + DTMP <=> ADP + DTDP  (cytosol)

57. Nucleoside-diphosphate kinase (ATP:dTDP), EC 2.7.4.6
   ATP + DTDP <=> ADP + DTTP  (cytosol)
   Genes: k141_129_39

58. Nucleoside triphosphate pyrophosphorylase (dttp), EC 3.6.1.19, 3.6.1.9
   DTTP + H2O => DTMP + H+ + Diphosphate  (cytosol)
   Genes: k141_0_92 or k141_33_63

59. 5'-nucleotidase (dTMP), EC 3.1.3.35, 3.1.3.5, 3.1.3.89
   DTMP + H2O => Phosphate + Thymidine  (cytosol)
   Genes: k141_25_11 or k141_57_26

60. Thymidine kinase (ATP:thymidine), EC 2.7.1.145, 2.7.1.21
   ATP + Thymidine => ADP + DTMP + H+  (cytosol)
   Genes: k141_98_9

61. Uridylate kinase (dUMP), EC 2.7.4.13, 2.7.4.4, 2.7.4.9
   ATP + DUMP <=> ADP + DUDP  (cytosol)
   Genes: k141_33_256 or k141_62_15

62. Nucleoside-diphosphate kinase (ATP:dUDP), EC 2.7.4.6
   ATP + DUDP <=> ADP + DUTP  (cytosol)
   Genes: k141_129_39

63. Nucleoside-diphosphate kinase (ATP:dCDP), EC 2.7.4.6
   ATP + DCDP <=> ADP + DCTP  (cytosol)
   Genes: k141_129_39

64. Nucleoside triphosphate pyrophosphorylase (dctp), EC 3.6.1.12, 3.6.1.65, 3.6.1.9
   DCTP + H2O => DCMP + H+ + Diphosphate  (cytosol)
   Genes: k141_33_63 or k141_5_29

65. Cytidylate kinase (dCMP), EC 2.7.4.13, 2.7.4.14, 2.7.4.25
   ATP + DCMP <=> ADP + DCDP  (cytosol)
   Genes: k141_33_256

66. 5'-nucleotidase (dCMP), EC 3.1.3.5, 3.1.3.89
   DCMP + H2O => Deoxycytidine + Phosphate  (cytosol)
   Genes: k141_25_11 or k141_57_26

67. Deoxycytidine deaminase, EC 3.5.4.5
   Deoxycytidine + H2O + H+ => Deoxyuridine + Ammonium  (cytosol)
   Genes: k141_49_175

68. Ribonucleoside-diphosphate reductase (CDP), EC 1.17.4.1
   CDP + Reduced thioredoxin => DCDP + H2O + Oxidized thioredoxin  (cytosol)
   Genes: k141_10_85 or k141_13_39 or k141_33_326 or k141_62_48 or (k141_10_85 and k141_45_17) or (k141_45_17 and k141_62_48)

69. Diguanylate cyclase
   2 GTP => Cyclic diguanosine monophosphate + 2 Diphosphate  (cytosol)
   Genes: k141_33_147 or k141_61_16 or k141_71_36 or k141_73_23 or k141_8_6

70. GTP diphosphohydrolase, EC 3.6.1.5
   GTP + 2 H2O => GMP + 2 H+ + 2 Phosphate  (cytosol)
   Genes: k141_25_4

71. GTP amine hydrolysis (spontaneous)
   GTP + H2O + H+ => Ammonium + XTP  (cytosol)
   Genes: none (spontaneous)

72. Nucleoside triphosphate pyrophosphorylase (xtp), EC 3.6.1.-, 3.6.1.66
   H2O + XTP => H+ + Diphosphate + Xanthosine 5'-phosphate  (cytosol)
   Genes: k141_33_63 or k141_38_10

73. Guanylate cyclase, EC 4.6.1.1, 4.6.1.2
   GTP => 3',5'-Cyclic GMP + Diphosphate  (cytosol)
   Genes: k141_23_124

74. 3',5'-cyclic-nucleotide phosphodiesterase, EC 3.1.4.17, 3.1.4.35
   3',5'-Cyclic GMP + H2O => GMP + H+  (cytosol)
   Genes: k141_129_55

75. Linear diguanylate phosphodiesterase
   5-Phosphoguanylyl(3->5)guanosine + H2O => 2 GMP + H+  (cytosol)

76. Nucleoside-diphosphate kinase (ATP:GDP), EC 2.7.4.6
   ATP + GDP <=> ADP + GTP  (cytosol)
   Genes: k141_129_39

77. Nucleoside-diphosphate kinase (ATP:UDP), EC 2.7.4.6
   ATP + UDP <=> ADP + UTP  (cytosol)
   Genes: k141_129_39

78. Nucleoside triphosphate pyrophosphorylase (utp), EC 3.6.1.8, 3.6.1.9
   H2O + UTP => H+ + Diphosphate + UMP  (cytosol)
   Genes: k141_0_92 or k141_33_63

79. Ribonucleoside triphosphate reductase  UTP, EC 1.17.4.2
   Reduced thioredoxin + UTP => DUTP + H2O + Oxidized thioredoxin  (cytosol)
   Genes: k141_45_16 or k141_45_17 or k141_62_48

80. Nicotinate-nucleotide adenylyltransferase, EC 2.7.7.1, 2.7.7.18
   ATP + H+ + Nicotinate D-ribonucleotide <=> Deamino-NAD+ + Diphosphate  (cytosol)
   Genes: k141_29_227 or k141_33_109

81. 5'-nucleotidase (XMP), EC 3.1.3.5
   H2O + Xanthosine 5'-phosphate => Phosphate + Xanthosine  (periplasm)
   Genes: k141_42_30

82. 5'-nucleotidase (dIMP) (periplasm)
   DIMP C10H12N4O7P + H2O => Deoxyinosine + Phosphate  (periplasm)
   Genes: k141_42_30

83. 5'-nucleotidase (dUMP), EC 3.1.3.5, 3.1.3.89
   DUMP + H2O => Deoxyuridine + Phosphate  (periplasm)
   Genes: k141_42_30

84. 5'-nucleotidase (UMP), EC 3.1.3.5
   H2O + UMP => Phosphate + Uridine  (periplasm)
   Genes: k141_42_30 or k141_5_45

85. 5'-nucleotidase (dCMP), EC 3.1.3.5, 3.1.3.89
   DCMP + H2O => Deoxycytidine + Phosphate  (periplasm)
   Genes: k141_42_30

86. 5'-nucleotidase (CMP), EC 3.1.3.5, 3.1.3.91
   CMP + H2O => Cytidine + Phosphate  (cytosol)
   Genes: k141_25_11 or k141_57_26

87. ATP:cytidine 5'-phosphotransferase, EC 2.7.1.213, 2.7.1.48
   ATP + Cytidine => ADP + CMP + H+  (cytosol)
   Genes: k141_34_44 or k141_61_122

88. Cytidine kinase (GTP), EC 2.7.1.213, 2.7.1.48
   Cytidine + GTP => CMP + GDP + H+  (cytosol)
   Genes: k141_34_44 or k141_61_122

89. 5'-nucleotidase (dTMP), EC 3.1.3.35, 3.1.3.5, 3.1.3.89
   DTMP + H2O => Phosphate + Thymidine  (periplasm)
   Genes: k141_42_30

90. 5'-nucleotidase (dAMP), EC 3.1.3.5, 3.1.3.89
   DAMP + H2O => Deoxyadenosine + Phosphate  (periplasm)
   Genes: k141_42_30

91. 5'-nucleotidase (AMP), EC 3.1.3.5
   AMP + H2O => Adenosine + Phosphate  (cytosol)
   Genes: k141_25_11 or k141_42_30 or k141_57_26

92. Adenosine deaminase, EC 3.5.4.4
   Adenosine + H2O + H+ => Inosine + Ammonium  (cytosol)
   Genes: k141_62_43

93. Adenosine kinase, EC 2.7.1.20, 2.7.1.74
   Adenosine + ATP => ADP + AMP + H+  (cytosol)
   Genes: k141_129_39 or k141_29_239

94. 5'-nucleotidase (dGMP), EC 3.1.3.5, 3.1.3.89
   DGMP + H2O => Deoxyguanosine + Phosphate  (periplasm)
   Genes: k141_42_30

95. Nucleoside-triphosphatase (GTP), EC 3.6.1.15, 3.6.1.5, 3.6.5.1, 3.6.5.2, 3.6.5.3, 3.6.5.4, 3.6.5.5, 3.6.5.6
   GTP + H2O => GDP + H+ + Phosphate  (cytosol)
   Genes: k141_1_22 or k141_25_26 or k141_33_107 or k141_62_13 or k141_62_5 or k141_91_71 or (k141_1_11 and k141_1_22 and k141_38_10 and k141_47_5)

96. Nucleoside triphosphate pyrophosphorylase (gtp), EC 3.6.1.-, 3.6.1.8, 3.6.1.9
   GTP + H2O => GMP + H+ + Diphosphate  (cytosol)
   Genes: k141_29_227 or k141_33_63

97. Nucleoside triphosphate pyrophosphorylase (atp), EC 3.6.1.8, 3.6.1.9
   ATP + H2O => AMP + H+ + Diphosphate  (cytosol)
   Genes: k141_33_63

98. Nucleoside triphosphate tripolyhydrolase
   GTP + H2O => Guanosine + Inorganic triphosphate  (cytosol)
   Genes: k141_61_66

99. Pyruvate kinase(2), EC 2.7.1.40
   H+ + Phosphoenolpyruvate + UDP => Pyruvate + UTP  (cytosol)
   Genes: k141_29_191

100. Pyruvate kinase(3), EC 2.7.1.40
   GDP + H+ + Phosphoenolpyruvate => GTP + Pyruvate  (cytosol)
   Genes: k141_29_191

101. Ribonucleoside-diphosphate reductase (ADP), EC 1.17.4.1
   ADP + Reduced thioredoxin => DADP + H2O + Oxidized thioredoxin  (cytosol)
   Genes: k141_10_85 or k141_13_39 or k141_33_326 or k141_62_48 or (k141_10_85 and k141_45_17) or (k141_45_17 and k141_62_48)

102. Deoxyadenylate kinase, EC 2.7.4.11, 2.7.4.13, 2.7.4.3
   ATP + DAMP <=> ADP + DADP  (cytosol)
   Genes: k141_129_39

103. Nucleoside-diphosphate kinase (ATP:dADP), EC 2.7.4.6
   ATP + DADP <=> ADP + DATP  (cytosol)
   Genes: k141_129_39

104. DATP amine hydrolysis (spontaneous)
   DATP + H2O + H+ => DITP(4-) + Ammonium  (cytosol)
   Genes: none (spontaneous)

105. Nucleoside-triphosphatase (dITP)
   DITP(4-) + H2O => DIDP; 2'-deoxyinosine-5'-diphosphate(3-) + H+ + Phosphate  (cytosol)
   Genes: k141_38_10

106. Nucleoside triphosphate pyrophosphorylase (ditp), EC 3.6.1.-, 3.6.1.66
   DITP(4-) + H2O => DIMP C10H12N4O7P + H+ + Diphosphate  (cytosol)
   Genes: k141_33_63 or k141_38_10

107. 5'-nucleotidase (dIMP)
   DIMP C10H12N4O7P + H2O => Deoxyinosine + Phosphate  (cytosol)

108. Nucleoside triphosphate pyrophosphorylase (datp), EC 3.6.1.19, 3.6.1.9
   DATP + H2O => DAMP + H+ + Diphosphate  (cytosol)
   Genes: k141_33_63

109. 5'-nucleotidase (dAMP), EC 3.1.3.5, 3.1.3.89
   DAMP + H2O => Deoxyadenosine + Phosphate  (cytosol)
   Genes: k141_25_11 or k141_42_30 or k141_57_26

110. Deoxyadenosine deaminase, EC 3.5.4.4
   Deoxyadenosine + H2O + H+ => Deoxyinosine + Ammonium  (cytosol)
   Genes: k141_62_43

111. Ribonucleoside-diphosphate reductase (GDP), EC 1.17.4.1
   GDP + Reduced thioredoxin => DGDP + H2O + Oxidized thioredoxin  (cytosol)
   Genes: k141_10_85 or k141_13_39 or k141_33_326 or k141_62_48 or (k141_10_85 and k141_45_17) or (k141_45_17 and k141_62_48)

112. Deoxyguanylate kinase (dGMP:ATP), EC 2.7.4.12, 2.7.4.13, 2.7.4.8
   ATP + DGMP <=> ADP + DGDP  (cytosol)
   Genes: k141_33_111

113. Nucleoside-diphosphate kinase (ATP:dGDP), EC 2.7.4.6
   ATP + DGDP <=> ADP + DGTP  (cytosol)
   Genes: k141_129_39

114. Nucleoside triphosphate pyrophosphorylase (dgtp), EC 3.6.1.-, 3.6.1.19, 3.6.1.9
   DGTP + H2O => DGMP + H+ + Diphosphate  (cytosol)
   Genes: k141_29_227 or k141_33_63

115. 5'-nucleotidase (dGMP), EC 3.1.3.5, 3.1.3.89
   DGMP + H2O => Deoxyguanosine + Phosphate  (cytosol)
   Genes: k141_25_11 or k141_42_30 or k141_57_26

116. Nucleoside triphosphate tripolyhydrolase, EC 3.1.5.1
   DGTP + H2O => Deoxyguanosine + Inorganic triphosphate  (cytosol)
   Genes: k141_61_66

117. Ribonucleoside-diphosphate reductase (UDP), EC 1.17.4.1
   Reduced thioredoxin + UDP => DUDP + H2O + Oxidized thioredoxin  (cytosol)
   Genes: k141_10_85 or k141_13_39 or k141_33_326 or k141_62_48 or (k141_10_85 and k141_45_17) or (k141_45_17 and k141_62_48)

118. Ribonucleoside triphosphate reductase  ATP, EC 1.17.4.2
   ATP + Reduced thioredoxin => DATP + H2O + Oxidized thioredoxin  (cytosol)
   Genes: k141_45_16 or k141_45_17 or k141_62_48

119. Ribonucleoside-triphosphate reductase (ATP) (flavodoxin)
   ATP + Flavodoxin (reduced) - obsolete => DATP + Flavodoxin (oxidized) - obsolete + H2O  (cytosol)

120. Ribonucleoside triphosphate reductase  GTP, EC 1.17.4.2
   GTP + Reduced thioredoxin => DGTP + H2O + Oxidized thioredoxin  (cytosol)
   Genes: k141_45_16 or k141_45_17 or k141_62_48